Sterol Metabolism in Saccharomyces cerevisiae S288C
Subsystem of Results_151006_Anaerobic_0.25_iMM904_NADcorrected_1127_FTHFLm_Rintala_Anaerobic_g_m_n_c (tlawrence3/Tasmanian-Devil), a genome-scale metabolic model of Saccharomyces cerevisiae S288C. It holds 14 reactions and 11 genes.
The model file names no subsystems; reactions are grouped by the subsystem or pathway that their identifiers have in BiGG, VMH, KEGG or MetaCyc, so a group may be only a fragment of its pathway.

1. C 14 sterol reductase
   4 4 dimethylcholesta 8 14 24 trienol -> 4 4 dimethylzymosterol  (cytosol)
   Genes: ERG24

2. C 4 sterol methyl oxidase  4 4 dimethylzymosterol
   4 4 dimethylzymosterol -> 4 Methylzymosterol intermediate 1  (cytosol)
   Genes: ERG25

3. C 3 sterol dehydrogenase  4 methylzymosterol, EC 5.3.3.1
   4 Methylzymosterol intermediate 1 -> 4 Methylzymosterol intermediate 2 + CO2  (cytosol)
   Genes: ERG26

4. C 3 sterol keto reductase  4 methylzymosterol, EC 1.1.1.270
   4 Methylzymosterol intermediate 2 -> 4_methylzymosterol  (cytosol)
   Genes: ERG27

5. C 4 sterol methyl oxidase  4 methylzymosterol
   4_methylzymosterol -> zymosterol intermediate 1  (cytosol)
   Genes: ERG25

6. C 3 sterol dehydrogenase  zymosterol, EC 5.3.3.1
   zymosterol intermediate 1 -> CO2 + zymosterol intermediate 2  (cytosol)
   Genes: ERG26

7. C 3 sterol keto reductase  zymosterol
   zymosterol intermediate 2 -> zymosterol  (cytosol)
   Genes: ERG27

8. Cholestenol delta isomerase  lumped reaction, EC 5.3.3.5
   S Adenosyl L methionine + zymosterol -> S Adenosyl L homocysteine + Ergosta 5 7 22 24 28 tetraen 3beta ol  (cytosol)

9. S adenosyl methionine delta 24 sterol c methyltransferase, EC 2.1.1.41
   S Adenosyl L methionine + zymosterol -> S Adenosyl L homocysteine + fecosterol  (cytosol)
   Genes: ERG6

10. C 8 sterol isomerase
   fecosterol -> episterol  (cytosol)
   Genes: ERG2

11. C 5 sterol desaturase
   episterol -> ergosta 5 7 24 28 trienol  (cytosol)
   Genes: ERG3

12. C 22 sterol desaturase  NADP
   ergosta 5 7 24 28 trienol -> Ergosta 5 7 22 24 28 tetraen 3beta ol  (cytosol)
   Genes: ERG5 and NCP1

13. Lanosterol synthase, EC 5.4.99.7
   S Squalene 2 3 epoxide -> Lanosterol  (cytosol)
   Genes: ERG7

14. Squalene synthase, EC 2.5.1.21
   2 Farnesyl_diphosphate -> Squalene  (cytosol)
   Genes: ERG9

Genes: ERG24, ERG5, NCP1, ERG26, ERG27, ERG25, ERG3, ERG2, ERG7, ERG6, ERG9